# Metabolic pathways - Limnobacter profundi (part 7 of 7)
KEGG pathway limn01100
Organism: Limnobacter profundi (Prokaryotes > Bacteria > Betaproteobacteria > Limnobacter)
Genes are placed on KEGG's reference pathway by orthology. The organism may not use every step.

Further reactions:
  L-Ornithine <=> L-Proline. L-Ornithine <=> L-Proline + Ammonia (R00671, EC 4.3.1.12). Catalysed by ornithine cyclodeaminase: HKT17_02235.
  O-Acetyl-L-serine <=> S-Sulfo-L-cysteine. O-Acetyl-L-serine + Thiosulfate <=> S-Sulfo-L-cysteine + Acetate (R03132, EC 2.5.1.144). Catalysed by S-sulfo-L-cysteine synthase (O-acetyl-L-serine-dependent): cysM (HKT17_03540).
  Ectoine <=> 5-Hydroxyectoine. Ectoine + 2-Oxoglutarate + Oxygen <=> 5-Hydroxyectoine + Succinate + CO2 (R08050, EC 1.14.11.55). Catalysed by ectoine hydroxylase: HKT17_04675.
  Sphinganine <=> Dihydroceramide. Dihydroceramide + H2O <=> Fatty acid + Sphinganine (R06518, EC 3.5.1.23). Catalysed by neutral ceramidase: HKT17_04000.
  Phytosphingosine <=> Phytoceramide. Phytoceramide + H2O <=> Fatty acid + Phytosphingosine (R06528, EC 3.5.1.23). Catalysed by neutral ceramidase: HKT17_04000.
  Reduced FMN <=> Prenylated FMNH2. Dimethylallyl phosphate + Reduced FMN <=> Prenylated FMNH2 + Orthophosphate (R11225, EC 2.5.1.129). Catalysed by flavin prenyltransferase: HKT17_13450.
  S-(Hydroxymethyl)glutathione <=> S-Formylglutathione. S-(Hydroxymethyl)glutathione + NAD+ <=> S-Formylglutathione + NADH + H+ (R06983, EC 1.1.1.284). Catalysed by S-(hydroxymethyl)glutathione dehydrogenase / alcohol dehydrogenase: HKT17_11210.
  S-Formylglutathione <=> Formate. S-Formylglutathione + H2O <=> Formate + Glutathione (R00527, EC 3.1.2.12). Catalysed by S-formylglutathione hydrolase: fghA (HKT17_11205).
  Molybdoenzyme molybdenum cofactor <=> Guanylyl molybdenum cofactor. Molybdoenzyme molybdenum cofactor + GTP <=> Guanylyl molybdenum cofactor + Diphosphate (R11581, EC 2.7.7.77). Catalysed by molybdenum cofactor guanylyltransferase: mobA (HKT17_07170).
  Molybdoenzyme molybdenum cofactor <=> Cytidylyl molybdenum cofactor. Molybdoenzyme molybdenum cofactor + CTP <=> Cytidylyl molybdenum cofactor + Diphosphate (R11582, EC 2.7.7.76). Catalysed by molybdenum cofactor cytidylyltransferase: HKT17_14840.
  5-Oxoproline <=> L-Glutamate. ATP + 5-Oxoproline + 2 H2O <=> ADP + Orthophosphate + L-Glutamate (R00251, EC 3.5.2.9). Catalysed by 5-oxoprolinase (ATP-hydrolysing) subunit A: HKT17_07080; 5-oxoprolinase (ATP-hydrolysing) subunit B: HKT17_07070; 5-oxoprolinase (ATP-hydrolysing) subunit C: HKT17_07075.
  Propanoate <=> Propanoyl-CoA. ATP + Propanoate + CoA <=> AMP + Diphosphate + Propanoyl-CoA (R00925, EC 6.2.1.1, 6.2.1.17). Catalysed by acetyl-CoA synthetase: acs; propionyl-CoA synthetase: HKT17_10700.
  myo-Inositol 4-phosphate <=> myo-Inositol. myo-Inositol 4-phosphate + H2O <=> myo-Inositol + Orthophosphate (R01186, EC 3.1.3.25). Catalysed by myo-inositol-1(or 4)-monophosphatase: HKT17_06045.
  3,4-Dihydroxymandelaldehyde <=> 3,4-Dihydroxyphenylethyleneglycol. 3,4-Dihydroxyphenylethyleneglycol + NAD+ <=> 3,4-Dihydroxymandelaldehyde + NADH + H+ (R04880, EC 1.1.1.1). Catalysed by S-(hydroxymethyl)glutathione dehydrogenase / alcohol dehydrogenase: HKT17_11210.
  L-Glutamate 5-semialdehyde <=> L-Glutamate. L-Glutamate 5-semialdehyde + NAD+ + H2O <=> L-Glutamate + NADH + H+ (R00245, EC 1.2.1.88). Catalysed by RHH-type transcriptional regulator, proline utilization regulon repressor / proline dehydrogenase / delta 1-pyrroline-5-carboxylate dehydrogenase: HKT17_02245.
  UDP-L-arabinose <=> UDP-L-arabinofuranose (R09009, EC 5.4.99.9). Catalysed by UDP-galactopyranose mutase: glf.
  sn-Glycerol 3-phosphate <=> Glycerone phosphate. sn-Glycerol 3-phosphate + NAD+ <=> Glycerone phosphate + NADH + H+ (R00842, EC 1.1.1.94). Catalysed by glycerol-3-phosphate dehydrogenase (NAD(P)+): HKT17_14435.
  sn-Glycerol 3-phosphate <=> Glycerone phosphate. sn-Glycerol 3-phosphate + NADP+ <=> Glycerone phosphate + NADPH + H+ (R00844, EC 1.1.1.94). Catalysed by glycerol-3-phosphate dehydrogenase (NAD(P)+): HKT17_14435.
  sn-Glycerol 3-phosphate <=> Glycerol. ATP + Glycerol <=> ADP + sn-Glycerol 3-phosphate (R00847, EC 2.7.1.30). Catalysed by glycerol kinase: glpK (HKT17_08765).
  sn-Glycerol 3-phosphate <=> Glycerone phosphate. sn-Glycerol 3-phosphate + FAD <=> Glycerone phosphate + FADH2 (R00848, EC 1.1.5.3). Catalysed by glycerol-3-phosphate dehydrogenase: HKT17_08760; glycerol-3-phosphate dehydrogenase subunit C: HKT17_01065.
  sn-Glycerol 3-phosphate <=> 1-Acyl-sn-glycerol 3-phosphate. Acyl phosphate + sn-Glycerol 3-phosphate <=> 1-Acyl-sn-glycerol 3-phosphate + Orthophosphate (R12241, EC 2.3.1.275). Catalysed by acyl phosphate:glycerol-3-phosphate acyltransferase: plsY (HKT17_12510).
  1-Organyl-2-lyso-sn-glycero-3-phosphocholine <=> 1-Radyl-2-acyl-sn-glycero-3-phosphocholine. 1-Radyl-2-acyl-sn-glycero-3-phosphocholine + H2O <=> 1-Organyl-2-lyso-sn-glycero-3-phosphocholine + Carboxylate (R07387, EC 3.1.1.4). Catalysed by phospholipase A1/A2: HKT17_01505.
  CDP-diacylglycerol <=> Phosphatidylglycerophosphate. CDP-diacylglycerol + sn-Glycerol 3-phosphate <=> CMP + Phosphatidylglycerophosphate (R01801, EC 2.7.8.5). Catalysed by CDP-diacylglycerol---glycerol-3-phosphate 3-phosphatidyltransferase: pgsA (HKT17_08860).
  Phosphatidylglycerophosphate <=> Phosphatidylglycerol. Phosphatidylglycerophosphate + H2O <=> Phosphatidylglycerol + Orthophosphate (R02029, EC 3.1.3.27). Catalysed by phosphatidylglycerophosphatase A: HKT17_11475.
  Cardiolipin <=> Phosphatidylglycerol. 2 Phosphatidylglycerol <=> Cardiolipin + Glycerol (R07390, EC 2.7.8.-). Catalysed by cardiolipin synthase A/B: HKT17_02155.
  Cardiolipin <=> Phosphatidylglycerol. Phosphatidylglycerol + Phosphatidylethanolamine <=> Cardiolipin + Ethanolamine (R11062, EC 2.7.8.-). Catalysed by cardiolipin synthase C: HKT17_05290.
  D-Glucose 6-phosphate <=> D-Fructose 6-phosphate (R00771, EC 5.3.1.9). Catalysed by glucose-6-phosphate isomerase: HKT17_04125.
  Cys-Gly <=> Glycine + L-Cysteine. Cys-Gly + H2O <=> L-Cysteine + Glycine (R00899, EC 3.4.11.1, 3.4.11.2). Catalysed by leucyl aminopeptidase: HKT17_12205; aminopeptidase N: pepN (HKT17_11425).
  Glutathione <=> R-S-Glutathione. RX + Glutathione <=> Halide + R-S-Glutathione (R03522, EC 2.5.1.18). Catalysed by glutathione S-transferase: HKT17_10730, HKT17_14340.
  R-S-Cysteinylglycine <=> S-Substituted L-cysteine. R-S-Cysteinylglycine + H2O <=> S-Substituted L-cysteine + Glycine (R04951, EC 3.4.11.1, 3.4.11.2). Catalysed by leucyl aminopeptidase: HKT17_12205; aminopeptidase N: pepN.
  Glutathione disulfide <=> Glutathione. 2 Glutathione + NADP+ <=> Glutathione disulfide + NADPH + H+ (R00115, EC 1.8.1.7). Catalysed by glutathione reductase (NADPH): gorA (HKT17_14740).
  Glutathione disulfide <=> Glutathione. Hydrogen peroxide + 2 Glutathione <=> Glutathione disulfide + 2 H2O (R00274, EC 1.11.1.9). Catalysed by glutathione peroxidase: HKT17_11010.
  Glutathione disulfide <=> Glutathione. 2 Glutathione + ROOH <=> Glutathione disulfide + H2O + ROH (R12578, EC 1.11.1.27). Catalysed by glutaredoxin/glutathione-dependent peroxiredoxin: HKT17_12920.
  Nitroalkane <=> Nitrite. Ethylnitronate + Oxygen + Reduced FMN <=> Acetaldehyde + Nitrite + FMN + H2O (R00025, EC 1.13.12.16). Catalysed by nitronate monooxygenase: HKT17_06625.
  Peptide <=> L-Proline. Peptide + H2O <=> L-Proline + Peptide (R00135, EC 3.4.11.5). Catalysed by proline iminopeptidase: HKT17_08230.
  (R)-Malate <=> Pyruvate. (R)-Malate + NAD+ <=> Pyruvate + CO2 + NADH + H+ (R00215, EC 1.1.1.83). Catalysed by tartrate dehydrogenase/decarboxylase / D-malate dehydrogenase: HKT17_14680.
  4-Hydroxy-2-oxoglutarate <=> Glyoxylate. 4-Hydroxy-2-oxoglutarate <=> Pyruvate + Glyoxylate (R00470, EC 4.1.3.42). Catalysed by 2-dehydro-3-deoxyphosphogluconate aldolase / (4S)-4-hydroxy-2-oxoglutarate aldolase: HKT17_00360.
  L-Asparagine <=> L-Aspartate. L-Asparagine + H2O <=> L-Aspartate + Ammonia (R00485, EC 3.5.1.1). Catalysed by L-asparaginase: HKT17_07140, HKT17_08715.
  Nitrile <=> Ammonia. Nitrile + 2 H2O <=> Carboxylate + Ammonia (R00540, EC 3.5.5.1). Catalysed by nitrilase: HKT17_03770.
  ITP <=> IMP. ITP + H2O <=> IMP + Diphosphate (R00720, EC 3.6.1.66). Catalysed by XTP/dITP diphosphohydrolase: rdgB.
  ITP <=> IDP. ATP + IDP <=> ADP + ITP (R00722, EC 2.7.4.6). Catalysed by nucleoside-diphosphate kinase: ndk.
  Ethanol <=> Acetaldehyde. Ethanol + NADP+ <=> Acetaldehyde + NADPH + H+ (R00746, EC 1.1.1.2). Catalysed by alcohol/geraniol dehydrogenase (NADP+): HKT17_09890.
  Ethanol <=> Acetaldehyde. Ethanol + NAD+ <=> Acetaldehyde + NADH + H+ (R00754, EC 1.1.1.1). Catalysed by S-(hydroxymethyl)glutathione dehydrogenase / alcohol dehydrogenase: HKT17_11210.
  ADP-ribose <=> D-Ribose 5-phosphate. ADP-ribose + H2O <=> AMP + D-Ribose 5-phosphate (R01054, EC 3.6.1.13, 3.6.1.-). Catalysed by ADP-ribose diphosphatase: HKT17_00390.
  Butanal <=> Butanoyl-CoA. Butanal + CoA + NAD+ <=> Butanoyl-CoA + NADH + H+ (R01172, EC 1.2.1.10, 1.2.1.87). Catalysed by acetaldehyde/propanal dehydrogenase: HKT17_03825.
  Acyl-[acyl-carrier protein] <=> trans-2,3-Dehydroacyl-[acyl-carrier protein]. Acyl-[acyl-carrier protein] + NADP+ <=> trans-2,3-Dehydroacyl-[acyl-carrier protein] + NADPH + H+ (R01404, EC 1.3.1.10). Catalysed by enoyl-[acyl-carrier protein] reductase I: fabI.
  Cob(I)alamin <=> Cobamide coenzyme. ATP + Cob(I)alamin <=> Triphosphate + Cobamide coenzyme (R01492, EC 2.5.1.17). Catalysed by cob(I)alamin adenosyltransferase: HKT17_02735.
  Deoxycytidine <=> dCMP. dCMP + H2O <=> Deoxycytidine + Orthophosphate (R01664, EC 3.1.3.5). Catalysed by 5'/3'-nucleotidase: surE.
  Pyridoxal <=> Pyridoxamine. Pyridoxamine + H2O + Oxygen <=> Pyridoxal + Ammonia + Hydrogen peroxide (R01710, EC 1.4.3.5). Catalysed by pyridoxamine 5'-phosphate oxidase: HKT17_05270, pdxH.
  Pyridoxal <=> Pyridoxine. Pyridoxine + Oxygen <=> Pyridoxal + Hydrogen peroxide (R01711, EC 1.4.3.5). Catalysed by pyridoxamine 5'-phosphate oxidase: HKT17_05270, pdxH.
  (R)-S-Lactoylglutathione <=> (R)-Lactate. (R)-S-Lactoylglutathione + H2O <=> Glutathione + (R)-Lactate (R01736, EC 3.1.2.6). Catalysed by hydroxyacylglutathione hydrolase: HKT17_00400, gloB (HKT17_05550).
  O-Acetyl-L-homoserine <=> L-Homoserine. Acetyl-CoA + L-Homoserine <=> CoA + O-Acetyl-L-homoserine (R01776, EC 2.3.1.31). Catalysed by homoserine O-acetyltransferase/O-succinyltransferase: HKT17_01120.
  Arachidonate <=> Phosphatidylcholine. Phosphatidylcholine + H2O <=> 1-Acyl-sn-glycero-3-phosphocholine + Arachidonate (R01317, EC 3.1.1.4). Catalysed by phospholipase A1/A2: HKT17_01505.
  Nicotinamide-beta-riboside <=> Nicotinamide D-ribonucleotide. Nicotinamide D-ribonucleotide + H2O <=> Nicotinamide-beta-riboside + Orthophosphate (R02323, EC 3.1.3.5). Catalysed by 5'/3'-nucleotidase: surE.
  Nicotinamide D-ribonucleotide <=> NAD+. ATP + Nicotinamide D-ribonucleotide <=> Diphosphate + NAD+ (R00137, EC 2.7.7.18). Catalysed by nicotinate-nucleotide adenylyltransferase: nadD.
  Nicotinamide D-ribonucleotide <=> Nicotinate D-ribonucleotide. Nicotinamide D-ribonucleotide + H2O <=> Nicotinate D-ribonucleotide + Ammonia (R02322, EC 3.5.1.42). Catalysed by nicotinamide-nucleotide amidase: HKT17_11470.
  Deoxyuridine <=> dUMP. dUMP + H2O <=> Deoxyuridine + Orthophosphate (R02102, EC 3.1.3.5). Catalysed by 5'/3'-nucleotidase: surE.
  (R)-S-Lactoylglutathione <=> Methylglyoxal. (R)-S-Lactoylglutathione <=> Glutathione + Methylglyoxal (R02530, EC 4.4.1.5). Catalysed by lactoylglutathione lyase: gloA (HKT17_10765).
  beta-D-Fructose 6-phosphate <=> alpha-D-Glucose 6-phosphate. alpha-D-Glucose 6-phosphate <=> beta-D-Fructose 6-phosphate (R02740, EC 5.3.1.9). Catalysed by glucose-6-phosphate isomerase: HKT17_04125.
  3-Oxoacyl-[acyl-carrier protein] <=> (3R)-3-Hydroxyacyl-[acyl-carrier protein]. (3R)-3-Hydroxyacyl-[acyl-carrier protein] + NADP+ <=> 3-Oxoacyl-[acyl-carrier protein] + NADPH + H+ (R02767, EC 1.1.1.100). Catalysed by 3-oxoacyl-[acyl-carrier protein] reductase: fabG, HKT17_10725.
  (3R)-3-Hydroxyacyl-[acyl-carrier protein] <=> trans-2,3-Dehydroacyl-[acyl-carrier protein]. (3R)-3-Hydroxyacyl-[acyl-carrier protein] <=> trans-2,3-Dehydroacyl-[acyl-carrier protein] + H2O (R10208, EC 4.2.1.59). Catalysed by 3-hydroxyacyl-[acyl-carrier-protein] dehydratase: fabZ.
  UDP-N-acetylmuramoyl-L-alanine <=> UDP-N-acetylmuramoyl-L-alanyl-D-glutamate. ATP + UDP-N-acetylmuramoyl-L-alanine + D-Glutamate <=> ADP + Orthophosphate + UDP-N-acetylmuramoyl-L-alanyl-D-glutamate (R02783, EC 6.3.2.9). Catalysed by UDP-N-acetylmuramoylalanine--D-glutamate ligase: HKT17_12960.
  UDP-N-acetylmuramoyl-L-alanyl-gamma-D-glutamyl-L-lysine <=> UDPMurNAc(oyl-L-Ala-D-gamma-Glu-L-Lys-D-Ala-D-Ala). ATP + UDP-N-acetylmuramoyl-L-alanyl-gamma-D-glutamyl-L-lysine + D-Alanyl-D-alanine <=> ADP + Orthophosphate + UDPMurNAc(oyl-L-Ala-D-gamma-Glu-L-Lys-D-Ala-D-Ala) (R04573, EC 6.3.2.10). Catalysed by UDP-N-acetylmuramoyl-tripeptide--D-alanyl-D-alanine ligase: murF.
  UDPMurNAc(oyl-L-Ala-D-gamma-Glu-L-Lys-D-Ala-D-Ala) <=> MurAc(oyl-L-Ala-D-gamma-Glu-L-Lys-D-Ala-D-Ala)-diphospho-undecaprenol. UDPMurNAc(oyl-L-Ala-D-gamma-Glu-L-Lys-D-Ala-D-Ala) + di-trans,poly-cis-Undecaprenyl phosphate <=> UMP + MurAc(oyl-L-Ala-D-gamma-Glu-L-Lys-D-Ala-D-Ala)-diphospho-undecaprenol (R05629, EC 2.7.8.13). Catalysed by phospho-N-acetylmuramoyl-pentapeptide-transferase: HKT17_12965.
  MurAc(oyl-L-Ala-D-gamma-Glu-L-Lys-D-Ala-D-Ala)-diphospho-undecaprenol <=> Undecaprenyl-diphospho-N-acetylmuramoyl-(N-acetylglucosamine)-L-alanyl-gamma-D-glutamyl-L-lysyl-D-alanyl-D-alanine. MurAc(oyl-L-Ala-D-gamma-Glu-L-Lys-D-Ala-D-Ala)-diphospho-undecaprenol + UDP-N-acetyl-alpha-D-glucosamine <=> Undecaprenyl-diphospho-N-acetylmuramoyl-(N-acetylglucosamine)-L-alanyl-gamma-D-glutamyl-L-lysyl-D-alanyl-D-alanine + UDP (R05662, EC 2.4.1.227). Catalysed by UDP-N-acetylglucosamine--N-acetylmuramyl-(pentapeptide) pyrophosphoryl-undecaprenol N-acetylglucosamine transferase: murG.
  XTP <=> Xanthosine 5'-phosphate. XTP + H2O <=> Xanthosine 5'-phosphate + Diphosphate (R02720, EC 3.6.1.66). Catalysed by XTP/dITP diphosphohydrolase: rdgB.
  Pantetheine <=> Pantetheine 4'-phosphate. ATP + Pantetheine <=> ADP + Pantetheine 4'-phosphate (R02971, EC 2.7.1.33). Catalysed by type III pantothenate kinase: HKT17_01605.
  UDP-N-acetylmuramoyl-L-alanine <=> UDP-N-acetylmuramate. ATP + UDP-N-acetylmuramate + L-Alanine <=> ADP + Orthophosphate + UDP-N-acetylmuramoyl-L-alanine (R03193, EC 6.3.2.8). Catalysed by UDP-N-acetylmuramate--alanine ligase: HKT17_12945.
  2-Carboxy-2,5-dihydro-5-oxofuran-2-acetate <=> 2-Oxo-2,3-dihydrofuran-5-acetate. 2-Carboxy-2,5-dihydro-5-oxofuran-2-acetate <=> 2-Oxo-2,3-dihydrofuran-5-acetate + CO2 (R03470, EC 4.1.1.44). Catalysed by 4-carboxymuconolactone decarboxylase: HKT17_08275.
  3'-AMP <=> Adenosine. 3'-AMP + H2O <=> Adenosine + Orthophosphate (R01562, EC 3.1.3.6). Catalysed by 5'/3'-nucleotidase: surE.
  3'-UMP <=> Uridine. 3'-UMP + H2O <=> Uridine + Orthophosphate (R01877, EC 3.1.3.6). Catalysed by 5'/3'-nucleotidase: surE.
  Cyanate <=> Carbamate. Cyanate + H+ + HCO3- <=> CO2 + Carbamate (R03546, EC 4.2.1.104). Catalysed by cyanate lyase: cynS (HKT17_02980).
  Carbamate <=> Carbamoyl phosphate. ATP + Carbamate <=> ADP + Carbamoyl phosphate (R01395, EC 6.3.5.5). Catalysed by carbamoyl-phosphate synthase large subunit: carB; carbamoyl-phosphate synthase small subunit: carA.
  Hydrogen selenide <=> Selenophosphoric acid. ATP + Hydrogen selenide + H2O <=> AMP + Selenophosphoric acid + Orthophosphate (R03595, EC 2.7.9.3). Catalysed by selenide, water dikinase: selD (HKT17_02995).
  Linoleate <=> Phosphatidylcholine. Phosphatidylcholine + H2O <=> 1-Acyl-sn-glycero-3-phosphocholine + Linoleate (R07064, EC 3.1.1.4). Catalysed by phospholipase A1/A2: HKT17_01505.
  Glutaminyl-tRNA <=> L-Glutamine. ATP + L-Glutamine + tRNA(Gln) <=> AMP + Diphosphate + Glutaminyl-tRNA (R03652, EC 6.1.1.18). Catalysed by glutaminyl-tRNA synthetase: HKT17_02725.
  Phylloquinone <=> Phylloquinol. Phylloquinone + NADH + H+ <=> Phylloquinol + NAD+ (R03816, EC 1.6.5.2). Catalysed by NAD(P)H dehydrogenase (quinone): HKT17_02940, HKT17_09775; NAD(P)H dehydrogenase (quinone): HKT17_02605, wrbA.
  Glutaminyl-tRNA <=> L-Glutamyl-tRNA(Gln). Glutaminyl-tRNA + L-Glutamate + Orthophosphate + ADP <=> L-Glutamyl-tRNA(Gln) + L-Glutamine + ATP + H2O (R03905, EC 6.3.5.7). Catalysed by aspartyl-tRNA(Asn)/glutamyl-tRNA(Gln) amidotransferase subunit A: gatA (HKT17_01555); aspartyl-tRNA(Asn)/glutamyl-tRNA(Gln) amidotransferase subunit B: gatB (HKT17_01560); aspartyl-tRNA(Asn)/glutamyl-tRNA(Gln) amidotransferase subunit C: gatC (HKT17_01550).
  3'-CMP <=> Cytidine. 3'-CMP + H2O <=> Cytidine + Orthophosphate (R02370, EC 3.1.3.6). Catalysed by 5'/3'-nucleotidase: surE.
  3-Hydroxyisovaleryl-CoA <=> 3-Methylcrotonyl-CoA. 3-Hydroxyisovaleryl-CoA <=> 3-Methylcrotonyl-CoA + H2O (R04137, EC 4.2.1.17). Catalysed by enoyl-CoA hydratase: HKT17_13065; 3-hydroxyacyl-CoA dehydrogenase / enoyl-CoA hydratase / 3-hydroxybutyryl-CoA epimerase: HKT17_13345.
  (2S,3S)-3-Hydroxy-2-methylbutanoyl-CoA <=> 2-Methylacetoacetyl-CoA. (2S,3S)-3-Hydroxy-2-methylbutanoyl-CoA + NAD+ <=> 2-Methylacetoacetyl-CoA + NADH + H+ (R04203, EC 1.1.1.35). Catalysed by 3-hydroxyacyl-CoA dehydrogenase / enoyl-CoA hydratase / 3-hydroxybutyryl-CoA epimerase: HKT17_13345.
  (2S,3S)-3-Hydroxy-2-methylbutanoyl-CoA <=> 2-Methylbut-2-enoyl-CoA. (2S,3S)-3-Hydroxy-2-methylbutanoyl-CoA <=> 2-Methylbut-2-enoyl-CoA + H2O (R04204, EC 4.2.1.17). Catalysed by enoyl-CoA hydratase: HKT17_13065; 3-hydroxyacyl-CoA dehydrogenase / enoyl-CoA hydratase / 3-hydroxybutyryl-CoA epimerase: HKT17_13345.
  2-Methylbut-2-enoyl-CoA <=> (S)-2-Methylbutanoyl-CoA. (S)-2-Methylbutanoyl-CoA + Acceptor <=> 2-Methylbut-2-enoyl-CoA + Reduced acceptor (R03172, EC 1.3.8.7). Catalysed by acyl-CoA dehydrogenase: HKT17_00905, HKT17_01010, HKT17_03940, HKT17_08360, HKT17_10200.
  Phenylpropanoate <=> cis-3-(Carboxy-ethyl)-3,5-cyclo-hexadiene-1,2-diol. Phenylpropanoate + Oxygen + NADH + H+ <=> cis-3-(Carboxy-ethyl)-3,5-cyclo-hexadiene-1,2-diol + NAD+ (R06782, EC 1.14.12.19). Catalysed by 3-phenylpropionate/trans-cinnamate dioxygenase ferredoxin reductase component: HKT17_08595.
  L-Selenocystathionine <=> Selenohomocysteine. L-Selenocystathionine + H2O <=> Selenohomocysteine + Ammonia + Pyruvate (R04941, EC 4.4.1.13). Catalysed by cysteine-S-conjugate beta-lyase: HKT17_08205.
  Selenohomocysteine <=> L-Selenomethionine. Selenohomocysteine + 5-Methyltetrahydropteroyltri-L-glutamate <=> L-Selenomethionine + Tetrahydropteroyltri-L-glutamate (R09365, EC 2.1.1.13, 2.1.1.14). Catalysed by 5-methyltetrahydrofolate--homocysteine methyltransferase: metH; 5-methyltetrahydropteroyltriglutamate--homocysteine methyltransferase: metE.
  L-Selenomethionine <=> Selenomethionyl-tRNA(Met). ATP + L-Selenomethionine + tRNA(Met) <=> AMP + Diphosphate + Selenomethionyl-tRNA(Met) (R04773, EC 6.1.1.10). Catalysed by methionyl-tRNA synthetase: metG (HKT17_09355).
  Guanosine 3'-phosphate <=> Guanosine. Guanosine 3'-phosphate + H2O <=> Guanosine + Orthophosphate (R02148, EC 3.1.3.6). Catalysed by 5'/3'-nucleotidase: surE.
  Ethanol <=> Acetaldehyde. Ethanol + 2 Ferricytochrome c <=> 2 Ferrocytochrome c + Acetaldehyde + 2 H+ (R05198, EC 1.1.2.8). Catalysed by alcohol dehydrogenase (cytochrome c): HKT17_04220, HKT17_04265.
  trans-3-Chloroallyl aldehyde <=> trans-3-Chloro-2-propene-1-ol. trans-3-Chloro-2-propene-1-ol + NAD+ <=> trans-3-Chloroallyl aldehyde + NADH + H+ (R05233, EC 1.1.1.1). Catalysed by S-(hydroxymethyl)glutathione dehydrogenase / alcohol dehydrogenase: HKT17_11210.
  cis-3-Chloroallyl aldehyde <=> cis-3-Chloro-2-propene-1-ol. cis-3-Chloro-2-propene-1-ol + NAD+ <=> cis-3-Chloroallyl aldehyde + NADH + H+ (R05234, EC 1.1.1.1). Catalysed by S-(hydroxymethyl)glutathione dehydrogenase / alcohol dehydrogenase: HKT17_11210.
  Chloroacetaldehyde <=> 2-Chloroethanol. 2-Chloroethanol + 2 Ferricytochrome c <=> Chloroacetaldehyde + 2 Ferrocytochrome c + 2 H+ (R05285, EC 1.1.2.8). Catalysed by alcohol dehydrogenase (cytochrome c): HKT17_04220, HKT17_04265.
  Chloroacetic acid <=> Glycolate. Chloroacetic acid + H2O <=> Glycolate + Hydrochloric acid (R05287, EC 3.8.1.2). Catalysed by 2-haloacid dehalogenase: HKT17_05135, HKT17_15035.
  cis-2-Chloro-4-carboxymethylenebut-2-en-1,4-olide <=> 2-Chloromaleylacetate. cis-2-Chloro-4-carboxymethylenebut-2-en-1,4-olide + H2O <=> 2-Chloromaleylacetate (R05511, EC 3.1.1.45). Catalysed by carboxymethylenebutenolidase: HKT17_04055, HKT17_10950.
  4-Chlorocatechol <=> 5-Chloro-2-hydroxymuconic semialdehyde. 4-Chlorocatechol + Oxygen <=> 5-Chloro-2-hydroxymuconic semialdehyde (R05406, EC 1.13.11.2). Catalysed by catechol 2,3-dioxygenase: HKT17_03870.
  (R,R)-Tartaric acid <=> 2-Hydroxy-3-oxosuccinate. (R,R)-Tartaric acid + NAD+ <=> 2-Hydroxy-3-oxosuccinate + NADH + H+ (R06180, EC 1.1.1.93). Catalysed by tartrate dehydrogenase/decarboxylase / D-malate dehydrogenase: HKT17_14680.
  1-(1-Alkenyl)-sn-glycero-3-phosphoethanolamine <=> O-1-Alk-1-enyl-2-acyl-sn-glycero-3-phosphoethanolamine. O-1-Alk-1-enyl-2-acyl-sn-glycero-3-phosphoethanolamine + H2O <=> 1-(1-Alkenyl)-sn-glycero-3-phosphoethanolamine + Carboxylate (R07379, EC 3.1.1.4). Catalysed by phospholipase A1/A2: HKT17_01505.
  4-Fluoromuconolactone <=> 2-Maleylacetate. 4-Fluoromuconolactone + H2O <=> 2-Maleylacetate + Hydrofluoric acid (R08121, EC 3.1.1.45). Catalysed by carboxymethylenebutenolidase: HKT17_04055, HKT17_10950.
  (S)-2-Aminobutanoate <=> 2-Oxobutanoate. (S)-2-Aminobutanoate + 2-Oxoglutarate <=> 2-Oxobutanoate + L-Glutamate (R10991, EC 2.6.1.42). Catalysed by branched-chain amino acid aminotransferase: HKT17_02420.
  (S)-2-Aminobutanoate <=> gamma-L-Glutamyl-L-2-aminobutyrate. ATP + L-Glutamate + (S)-2-Aminobutanoate <=> ADP + Orthophosphate + gamma-L-Glutamyl-L-2-aminobutyrate (R10993, EC 6.3.2.2). Catalysed by glutamate---cysteine ligase: gshA.
  gamma-L-Glutamyl-L-2-aminobutyrate <=> Ophthalmate. ATP + gamma-L-Glutamyl-L-2-aminobutyrate + Glycine <=> ADP + Orthophosphate + Ophthalmate (R10994, EC 6.3.2.3). Catalysed by glutathione synthase: gshB.
  Oxamate <=> Oxalate. Oxamate + H2O <=> Oxalate + Ammonia (R11617, EC 3.5.1.126). Catalysed by oxamate amidohydrolase: HKT17_10415.
  H. pylori KDO2-lipid IVA <=> Stearoyl-KDO2-lipid IVA. Octadecanoyl-[acyl-carrier protein] + H. pylori KDO2-lipid IVA <=> Stearoyl-KDO2-lipid IVA + Acyl-carrier protein (R12193, EC 2.3.1.-). Catalysed by Kdo2-lipid IVA lauroyltransferase/acyltransferase: HKT17_11345, HKT17_11350.
  Acyl-[acyl-carrier protein] <=> Acyl phosphate. Acyl-[acyl-carrier protein] + Orthophosphate <=> Acyl phosphate + Acyl-carrier protein (R12240, EC 2.3.1.274). Catalysed by phosphate acyltransferase: plsX (HKT17_07280).
  Acyl-[acyl-carrier protein] + Malonyl-[acyl-carrier protein] <=> 3-Oxoacyl-[acyl-carrier protein] + CO2 + Acyl-carrier protein (R02768, EC 2.3.1.179). Catalysed by 3-oxoacyl-[acyl-carrier-protein] synthase II: fabF.

Other genes on the map:
  petA (HKT17_13485): ubiquinol-cytochrome c reductase iron-sulfur subunit [K00411; EC 7.1.1.8]
  HKT17_13480: cytochrome bc complex cytochrome b subunit [K00412]
  HKT17_13475: cytochrome c1 [K00413]
  HKT17_09975: acyl-CoA desaturase [K00507; EC 1.14.19.1]
  HKT17_10785: acyl-CoA desaturase [K00507; EC 1.14.19.1]
  atpB (HKT17_15360): F0F1 ATP synthase subunit A [K02108]
  HKT17_15350: F0F1 ATP synthase subunit B [K02109]
  atpE (HKT17_15355): F0F1 ATP synthase subunit C [K02110]
  HKT17_15340: F0F1 ATP synthase subunit alpha [K02111; EC 7.1.2.2, 7.2.2.1]
  atpD (HKT17_15330): F0F1 ATP synthase subunit beta [K02112; EC 7.1.2.2, 7.2.2.1]
  HKT17_15345: F0F1 ATP synthase subunit delta [K02113]
  HKT17_15325: F0F1 ATP synthase subunit epsilon [K02114]
  atpG (HKT17_15335): F0F1 ATP synthase subunit gamma [K02115]
  HKT17_14395: cytochrome c oxidase assembly protein [K02258]
  ctaD (HKT17_14405): cytochrome c oxidase subunit I [K02274; EC 7.1.1.9]
  coxB (HKT17_14410): cytochrome c oxidase subunit II [K02275; EC 7.1.1.9]
  HKT17_14385: cytochrome c oxidase subunit 3 [K02276; EC 7.1.1.9]
  cyoC (HKT17_06645): cytochrome o ubiquinol oxidase subunit III [K02299]
  cyoD (HKT17_06650): cytochrome o ubiquinol oxidase subunit IV [K02300]
  waaC (HKT17_02395): lipopolysaccharide heptosyltransferase I [K02841; EC 2.4.99.23]
  waaF (HKT17_02430): lipopolysaccharide heptosyltransferase II [K02843; EC 2.4.99.24]
  rfaQ (HKT17_02620): putative lipopolysaccharide heptosyltransferase III [K02849; EC 2.4.99.25]
  HKT17_12980: penicillin-binding protein 2 [K03587; EC 3.4.16.4]
  mtgA (HKT17_12580): monofunctional biosynthetic peptidoglycan transglycosylase [K03814; EC 2.4.99.28]
  HKT17_10570: NAD(P)/FAD-dependent oxidoreductase [K03885; EC 1.6.5.9]
  HKT17_02005: penicillin-binding protein 1A [K05366; EC 2.4.99.28, 3.4.16.4]
  mrdA (HKT17_01530): penicillin-binding protein 2 [K05515; EC 3.4.16.4]
  HKT17_01580: D-alanyl-D-alanine carboxypeptidase [K07258; EC 3.4.16.4]
  dacB (HKT17_11940): D-alanyl-D-alanine carboxypeptidase/D-alanyl-D-alanine-endopeptidase [K07259; EC 3.4.16.4, 3.4.21.-]
  HKT17_09460: c-type cytochrome [K08738]
  HKT17_11170: c-type cytochrome [K08738]
  HKT17_10320: acyl-CoA desaturase [K22769; EC 1.14.19.-]
  HKT17_12360: acyl-CoA desaturase [K22769; EC 1.14.19.-]
  HKT17_10315: ferredoxin reductase [K22770]
  HKT17_12365: ferredoxin reductase [K22770]

Modules complete in this genome:
  Valine/isoleucine biosynthesis, pyruvate => valine / 2-oxobutanoate => isoleucine (M00019)
  Shikimate pathway, phosphoenolpyruvate + erythrose-4P => chorismate (M00022)
  Tryptophan biosynthesis, chorismate => tryptophan (M00023)
  Tetrahydrofolate biosynthesis, GTP => THF (M00126)
  Histidine biosynthesis, PRPP => histidine (M00026)
  Ornithine biosynthesis, glutamate => ornithine (M00028)
  De novo purine biosynthesis, PRPP + glutamine => IMP (M00048)
  Adenine ribonucleotide biosynthesis, IMP => ADP,ATP (M00049)
  Guanine ribonucleotide biosynthesis, IMP => GDP,GTP (M00050)
  Pyrimidine ribonucleotide biosynthesis, UMP => UDP/UTP,CDP/CTP (M00052)
  Ectoine biosynthesis, aspartate => ectoine (M00033)
  Deoxyribonucleotide biosynthesis, ADP/GDP/CDP/UDP => dATP/dGTP/dCTP/dUTP (M00053)
  beta-Oxidation, acyl-CoA synthesis (M00086)
  CMP-KDO biosynthesis, ribulose-5P => CMP-KDO (M00063)
  ADP-LDmanHep biosynthesis, sedoheptulose-7P => ADP-LDmanHep (M00064)
  NADH:quinone oxidoreductase, prokaryotes (M00144)
  Succinate dehydrogenase, prokaryotes (M00149)
  Citrate cycle, first carbon oxidation, oxaloacetate => 2-oxoglutarate (M00010)
  Citrate cycle, second carbon oxidation, 2-oxoglutarate => oxaloacetate (M00011)
  Glyoxylate cycle (M00012)
  Glycolysis, core module involving three-carbon compounds (M00002)
  Gluconeogenesis, oxaloacetate => fructose-6P (M00003)
  PRPP biosynthesis, ribose-5P => PRPP (M00005)
  NAD biosynthesis, aspartate => quinolinate => NAD (M00115)
  Ubiquinone biosynthesis, prokaryotes, chorismate (+ polyprenyl-PP) => ubiquinol (M00117)
  Glutathione biosynthesis, glutamate => glutathione (M00118)
  Pentose phosphate pathway, non-oxidative phase, fructose-6P => ribose-5P (M00007)
  Citrate cycle (TCA cycle, Krebs cycle) (M00009)
  Proline biosynthesis, glutamate => proline (M00015)
  Threonine biosynthesis, aspartate => homoserine => threonine (M00018)
  Coenzyme A biosynthesis, pantothenate => CoA (M00120)
  Heme biosynthesis, plants and bacteria, glutamate => heme (M00121)
  Biotin biosynthesis, pimeloyl-ACP/CoA => biotin (M00123)
  Cytochrome bc1 complex respiratory unit (M00151)
  Cytochrome c oxidase, prokaryotes (M00155)
  Benzene degradation, benzene => catechol (M00548)
  Cytochrome o ubiquinol oxidase (M00417)
  Assimilatory nitrate reduction, nitrate => ammonia (M00531)
  Sulfur oxidation, SOX system, thiosulfate => sulfate (M00595)
  Isoleucine biosynthesis, threonine => 2-oxobutanoate => isoleucine (M00570)
  Pimeloyl-ACP biosynthesis, BioC-BioH pathway, malonyl-ACP => pimeloyl-ACP (M00572)
  Catechol meta-cleavage, catechol => acetyl-CoA / 4-methylcatechol => propanoyl-CoA (M00569)
  F-type ATPase, prokaryotes and chloroplasts (M00157)
  Leucine biosynthesis, 2-oxoisovalerate => 2-oxoisocaproate (M00432)
  Fatty acid biosynthesis, initiation (M00082)
  Fatty acid biosynthesis, elongation (M00083)
  CAM (Crassulacean acid metabolism), dark (M00168)
  Pyruvate oxidation, pyruvate => acetyl-CoA (M00307)
  beta-Oxidation (M00087)
  Phosphatidylethanolamine (PE) biosynthesis, PA => PS => PE (M00093)
  Arginine biosynthesis, ornithine => arginine (M00844)
  dTDP-L-Rha biosynthesis, Glc-1P => dTDP-L-Rha (M00793)
  Lipoic acid biosynthesis, plants and bacteria, octanoyl-ACP => dihydrolipoyl-E2/H (M00881)
  Molybdenum cofactor biosynthesis, GTP => molybdenum cofactor (M00880)
  Pyrimidine deoxyribonucleotide biosynthesis, UDP => dTTP (M00938)
  Proline degradation, proline => glutamate (M00970)
  UDP-GlcNAc biosynthesis, prokaryotes, Fru-6P => UDP-GlcNAc (M00909)
  UDP-MurNAc biosynthesis, Fru-6P => UDP-MurNAc (M00995)
  GDP-L-Fuc biosynthesis, GDP-Man => GDP-L-Fuc (M01016)
  PreQ1 biosynthesis, GTP => 7-Aminomethyl-7-deazaguanine (M00988)
  UDP-GlcA/GalA biosynthesis, UDP-Glc => UDP-GlcA => UDP-GalA (M00999)
  UDP-MurNAc biosynthesis, anhMurNAc => UDP-MurNAc (M00996)
  UDP-Galf biosynthesis, UDP-Glc => UDP-Galf (M01004)
  Sulfide oxidation, sulfide => sulfur (M00985)
  Methylcitrate cycle (M00982)
  GDP-Man biosynthesis, Fru-6P => GDP-Man (M01000)

Related pathways:
  Glycolysis / Gluconeogenesis; Citrate cycle (TCA cycle); Pentose phosphate pathway; Pentose and glucuronate interconversions; Fructose and mannose metabolism; Galactose metabolism; Ascorbate and aldarate metabolism; Fatty acid biosynthesis; Fatty acid elongation; Fatty acid degradation; Ubiquinone and other terpenoid-quinone biosynthesis; Oxidative phosphorylation; Arginine biosynthesis; Purine metabolism; Pyrimidine metabolism; Alanine, aspartate and glutamate metabolism; Glycine, serine and threonine metabolism; Monobactam biosynthesis; Cysteine and methionine metabolism; Valine, leucine and isoleucine degradation; Valine, leucine and isoleucine biosynthesis; Lysine biosynthesis; Lysine degradation; Arginine and proline metabolism; Carbapenem biosynthesis; Histidine metabolism; Tyrosine metabolism; Phenylalanine metabolism; Chlorocyclohexane and chlorobenzene degradation; Benzoate degradation; Fluorobenzoate degradation; Tryptophan metabolism; Phenylalanine, tyrosine and tryptophan biosynthesis; Novobiocin biosynthesis; beta-Alanine metabolism; Selenocompound metabolism; Cyanoamino acid metabolism; D-Amino acid metabolism; Glutathione metabolism; Starch and sucrose metabolism; Amino sugar and nucleotide sugar metabolism; Streptomycin biosynthesis; Polyketide sugar unit biosynthesis; Acarbose and validamycin biosynthesis; Lipopolysaccharide biosynthesis; O-Antigen nucleotide sugar biosynthesis; Exopolysaccharide biosynthesis; Peptidoglycan biosynthesis; Teichoic acid biosynthesis; Glycerolipid metabolism; Inositol phosphate metabolism; Glycerophospholipid metabolism; Ether lipid metabolism; alpha-Linolenic acid metabolism; Sphingolipid metabolism; Pyruvate metabolism; Dioxin degradation; Xylene degradation; Toluene degradation; Chloroalkane and chloroalkene degradation; Naphthalene degradation; Aminobenzoate degradation; Glyoxylate and dicarboxylate metabolism; Nitrotoluene degradation; Propanoate metabolism; Styrene degradation; Butanoate metabolism; C5-Branched dibasic acid metabolism; One carbon pool by folate; Methane metabolism; Carbon fixation by Calvin cycle; Other carbon fixation pathways; Thiamine metabolism; Riboflavin metabolism; Vitamin B6 metabolism; Nicotinate and nicotinamide metabolism; Pantothenate and CoA biosynthesis; Biotin metabolism; Lipoic acid metabolism; Folate biosynthesis; Porphyrin metabolism; Terpenoid backbone biosynthesis; Limonene degradation; Carotenoid biosynthesis; Pinene, camphor and geraniol degradation; Nitrogen metabolism; Sulfur metabolism; Caprolactam degradation; Biosynthesis of various plant secondary metabolites; Biosynthesis of unsaturated fatty acids
